Biosynthesis of nucleotide sugars - Kocuria flava
KEGG pathway kfv01250
Organism: Kocuria flava (Prokaryotes > Bacteria > Actinomycetota > Kocuria)
Derived from the reference map by orthology, which does not show that the pathway is active here.
Class: Pathway map

UDP-MurNAc biosynthesis, Fru-6P => UDP-MurNAc (module M00995, complete in this genome):
(1) D-Fructose 6-phosphate => D-Glucosamine 6-phosphate. L-Glutamine + D-Fructose 6-phosphate <=> L-Glutamate + D-Glucosamine 6-phosphate (R00768, EC 2.6.1.16). Catalysed by glutamine---fructose-6-phosphate transaminase (isomerizing): AS188_13850.
(2) D-Glucosamine 6-phosphate => alpha-D-Glucosamine 1-phosphate. alpha-D-Glucosamine 1-phosphate <=> D-Glucosamine 6-phosphate (R02060, EC 5.4.2.10). Catalysed by phosphoglucosamine mutase: AS188_13880.
(3) alpha-D-Glucosamine 1-phosphate => N-Acetyl-alpha-D-glucosamine 1-phosphate. Acetyl-CoA + alpha-D-Glucosamine 1-phosphate <=> CoA + N-Acetyl-alpha-D-glucosamine 1-phosphate (R05332, EC 2.3.1.157). Catalysed by bifunctional UDP-N-acetylglucosamine pyrophosphorylase / glucosamine-1-phosphate N-acetyltransferase: glmU (AS188_07335).
(4) N-Acetyl-alpha-D-glucosamine 1-phosphate => UDP-N-acetyl-alpha-D-glucosamine. UTP + N-Acetyl-alpha-D-glucosamine 1-phosphate <=> Diphosphate + UDP-N-acetyl-alpha-D-glucosamine (R00416, EC 2.7.7.23). Catalysed by bifunctional UDP-N-acetylglucosamine pyrophosphorylase / glucosamine-1-phosphate N-acetyltransferase: glmU.
(5) UDP-N-acetyl-alpha-D-glucosamine => UDP-N-acetyl-3-(1-carboxyvinyl)-D-glucosamine. Phosphoenolpyruvate + UDP-N-acetyl-alpha-D-glucosamine <=> UDP-N-acetyl-3-(1-carboxyvinyl)-D-glucosamine + Orthophosphate (R00660, EC 2.5.1.7). Catalysed by UDP-N-acetylglucosamine 1-carboxyvinyltransferase: AS188_12400, AS188_12695.
(6) UDP-N-acetyl-3-(1-carboxyvinyl)-D-glucosamine => UDP-N-acetylmuramate. UDP-N-acetylmuramate + NAD+ <=> UDP-N-acetyl-3-(1-carboxyvinyl)-D-glucosamine + NADH + H+ (R03191, EC 1.3.1.98). Catalysed by UDP-N-acetylmuramate dehydrogenase: AS188_14265. Alternatively: UDP-N-acetylmuramate + NADP+ <=> UDP-N-acetyl-3-(1-carboxyvinyl)-D-glucosamine + NADPH + H+ (R03192, EC 1.3.1.98). Catalysed by UDP-N-acetylmuramate dehydrogenase: AS188_14265.

UDP-Glc biosynthesis, Glc => UDP-Glc (module M00549, complete in this genome):
(1) alpha-D-Glucose => alpha-D-Glucose 6-phosphate. Polyphosphate + alpha-D-Glucose <=> Polyphosphate + alpha-D-Glucose 6-phosphate (R02189, EC 2.7.1.63). Catalysed by polyphosphate glucokinase: AS188_02010, AS188_09060, AS188_09955, AS188_10390.
(2) alpha-D-Glucose 6-phosphate => D-Glucose 1-phosphate. D-Glucose 1-phosphate <=> alpha-D-Glucose 6-phosphate (R00959, EC 5.4.2.2). Catalysed by phosphoglucomutase: AS188_05885.
(3) D-Glucose 1-phosphate => UDP-glucose. UTP + D-Glucose 1-phosphate <=> Diphosphate + UDP-glucose (R00289, EC 2.7.7.9). Catalysed by UTP--glucose-1-phosphate uridylyltransferase: AS188_13670.

GDP-Man biosynthesis, Fru-6P => GDP-Man (module M01000, complete in this genome):
(1) D-Fructose 6-phosphate <=> D-Mannose 6-phosphate. D-Mannose 6-phosphate <=> D-Fructose 6-phosphate (R00772, EC 5.3.1.8). Catalysed by mannose-6-phosphate isomerase: AS188_00320.
(2) D-Mannose 6-phosphate <=> D-Mannose 1-phosphate (R01818, EC 5.4.2.8). Catalysed by phosphomannomutase: manB (AS188_00325), AS188_07950.
(3) D-Mannose 1-phosphate => GDP-mannose. GTP + D-Mannose 1-phosphate <=> Diphosphate + GDP-mannose (R00885, EC 2.7.7.13). Catalysed by mannose-1-phosphate guanylyltransferase: AS188_06970.

UDP-Gal biosynthesis, Gal => UDP-Gal (module M00554, complete in this genome):
(1) alpha-D-Galactose => alpha-D-Galactose 1-phosphate. ATP + alpha-D-Galactose <=> ADP + alpha-D-Galactose 1-phosphate (R01092, EC 2.7.1.6). Catalysed by galactokinase: AS188_14665.
(2) alpha-D-Galactose 1-phosphate => UDP-alpha-D-galactose. UDP-glucose + alpha-D-Galactose 1-phosphate <=> D-Glucose 1-phosphate + UDP-alpha-D-galactose (R00955, EC 2.7.7.12). Catalysed by UDPglucose--hexose-1-phosphate uridylyltransferase: AS188_14670.

GDP-L-Fuc biosynthesis, GDP-Man => GDP-L-Fuc (module M01016, complete in this genome):
(1) GDP-mannose => GDP-4-dehydro-6-deoxy-D-mannose. GDP-mannose <=> GDP-4-dehydro-6-deoxy-D-mannose + H2O (R00888, EC 4.2.1.47). Catalysed by GDPmannose 4,6-dehydratase: AS188_07610.
(2) GDP-4-dehydro-6-deoxy-D-mannose => GDP-L-fucose. GDP-L-fucose + NADP+ <=> GDP-4-dehydro-6-deoxy-D-mannose + NADPH + H+ (R05692, EC 1.1.1.271). Catalysed by GDP-L-fucose synthase: AS188_07605.

UDP-Galf biosynthesis, UDP-Glc => UDP-Galf (module M01004, complete in this genome):
(1) UDP-glucose <=> UDP-alpha-D-galactose (R00291, EC 5.1.3.2). Catalysed by UDP-glucose 4-epimerase: AS188_13360.
(2) UDP-alpha-D-galactose <=> UDP-alpha-D-galactofuranose (R00505, EC 5.4.99.9). Catalysed by UDP-galactopyranose mutase: AS188_13015.

Further reactions:
* D-glycero-beta-D-manno-Heptose 7-phosphate => D-glycero-beta-D-manno-Heptose 1,7-bisphosphate. ATP + D-glycero-beta-D-manno-Heptose 7-phosphate <=> ADP + D-glycero-beta-D-manno-Heptose 1,7-bisphosphate (R05646, EC 2.7.1.167). Catalysed by D-beta-D-heptose 7-phosphate kinase / D-beta-D-heptose 1-phosphate adenosyltransferase: AS188_09940.
* D-glycero-beta-D-manno-Heptose 1-phosphate => ADP-D-glycero-beta-D-manno-heptose. ATP + D-glycero-beta-D-manno-Heptose 1-phosphate <=> Diphosphate + ADP-D-glycero-beta-D-manno-heptose (R05644, EC 2.7.7.70). Catalysed by D-beta-D-heptose 7-phosphate kinase / D-beta-D-heptose 1-phosphate adenosyltransferase: AS188_09940.
* dTDP-glucose => dTDP-4-oxo-6-deoxy-D-glucose. dTDP-glucose <=> dTDP-4-oxo-6-deoxy-D-glucose + H2O (R06513, EC 4.2.1.46). Catalysed by dTDP-glucose 4,6-dehydratase: AS188_09950.
* UDP-glucose => UDP-glucuronate. UDP-glucose + H2O + 2 NAD+ <=> UDP-glucuronate + 2 NADH + 2 H+ (R00286, EC 1.1.1.22). Catalysed by UDPglucose 6-dehydrogenase: AS188_12345.
* UDP-N-acetyl-alpha-D-glucosamine <=> UDP-N-acetyl-D-mannosamine (R00420, EC 5.1.3.14). Catalysed by UDP-N-acetylglucosamine 2-epimerase (non-hydrolysing): AS188_07760.
* D-Glucose 1-phosphate => ADP-glucose. ATP + D-Glucose 1-phosphate <=> Diphosphate + ADP-glucose (R00948, EC 2.7.7.27). Catalysed by glucose-1-phosphate adenylyltransferase: AS188_09990, AS188_12945, AS188_16050.
* alpha-D-Glucose 6-phosphate <=> D-Fructose 6-phosphate (R13199, EC 5.3.1.9). Catalysed by glucose-6-phosphate isomerase: AS188_09660.
* UDP-glucose => UDP-6-sulfoquinovose. UDP-glucose + Sulfite <=> UDP-6-sulfoquinovose + H2O (R05775, EC 3.13.1.1). Catalysed by UDP-sulfoquinovose synthase: AS188_04745.
* UDP-L-arabinose <=> UDP-L-arabinofuranose (R09009, EC 5.4.99.9). Catalysed by UDP-galactopyranose mutase: AS188_13015.
* D-Fructose => D-Fructose 6-phosphate. ATP + D-Fructose <=> ADP + D-Fructose 6-phosphate (R00760, EC 2.7.1.4). Catalysed by fructokinase: AS188_04535, AS188_05785.

Modules complete in this genome:
* UDP-Glc biosynthesis, Glc => UDP-Glc (M00549)
* UDP-Gal biosynthesis, Gal => UDP-Gal (M00554)
* UDP-GlcNAc biosynthesis, prokaryotes, Fru-6P => UDP-GlcNAc (M00909)
* UDP-MurNAc biosynthesis, Fru-6P => UDP-MurNAc (M00995)
* GDP-L-Fuc biosynthesis, GDP-Man => GDP-L-Fuc (M01016)
* UDP-Galf biosynthesis, UDP-Glc => UDP-Galf (M01004)
* GDP-Man biosynthesis, Fru-6P => GDP-Man (M01000)
